A KEGG organism pathway
Organism: Francisella sp. LA112445 (Prokaryotes > Bacteria > other Gammaproteobacteria > Francisella)
The steps and any description are KEGG's general ones. This genome's genes are matched to them by orthology.

## Reactions
  Daidzin => Daidzein. Daidzin + H2O <=> Daidzein + beta-D-Glucose (R13051, EC 3.2.1.21). Catalysed by beta-glucosidase: bglX (FIP56_05560).
  Genistin => Genistein. Genistin + H2O <=> Genistein + beta-D-Glucose (R13052, EC 3.2.1.21). Catalysed by beta-glucosidase: bglX.
  Isoquercitrin => Quercetin. Isoquercitrin + H2O <=> Quercetin + beta-D-Glucose (R13065, EC 3.2.1.21). Catalysed by beta-glucosidase: bglX.
  Naringenin 7-O-beta-D-glucoside => Naringenin. Naringenin 7-O-beta-D-glucoside + H2O <=> Naringenin + beta-D-Glucose (R13081, EC 3.2.1.21). Catalysed by beta-glucosidase: bglX.

The pathway described above: Degradation of flavonoids - Francisella sp. LA112445
KEGG pathway frl00946
Class: Metabolism > Biosynthesis of other secondary metabolites
